Path2Models BMID000000140263: genome-scale metabolic model of Bacillus cereus NC7401
Generated automatically from KEGG and MetaCyc with the SuBliMinaL Toolbox for the Path2Models project (PMID 24180668). The file also holds 1816 placeholder transport steps without genes, one for each metabolite, which are not listed.

The model has 1889 reactions, 3571 metabolites and 1680 genes. Metabolites by compartment: intracellular 1769, extracellular 1769, biomass 33.
The model assigns no subsystems; reactions are grouped by the KEGG pathway of their KEGG reaction, so a group may be only a fragment of its pathway. Arrows are two-way because the pipeline did not curate directions.

Subsystems (reactions, genes):
- Reactions with no subsystem: 704, 571
- Purine metabolism: 91, 110
- Pyrimidine metabolism: 79, 90
- Arginine and proline metabolism: 56, 98
- Cysteine and methionine metabolism: 50, 81
- Glycolysis / Gluconeogenesis: 45, 103
- Fatty acid biosynthesis: 44, 25
- Pyruvate metabolism: 42, 92
- Amino sugar and nucleotide sugar metabolism: 42, 64
- Alanine, aspartate and glutamate metabolism: 33, 70
- Glycine, serine and threonine metabolism: 32, 81
- Glyoxylate and dicarboxylate metabolism: 32, 55
- Pentose phosphate pathway: 31, 48
- Butanoate metabolism: 31, 55
- Methane metabolism: 30, 77
- Carbon fixation pathways in prokaryotes: 30, 75
- Phenylalanine, tyrosine and tryptophan biosynthesis: 30, 38
- Glycerophospholipid metabolism: 29, 37
- Folate biosynthesis: 29, 36
- One carbon pool by folate: 28, 26
- Aminoacyl-tRNA biosynthesis: 27, 72
- Nicotinate and nicotinamide metabolism: 27, 27
- Citrate cycle (TCA cycle): 26, 48
- Valine, leucine and isoleucine biosynthesis: 24, 28
- Carbon fixation in photosynthetic organisms: 23, 38
- Starch and sucrose metabolism: 22, 28
- Valine, leucine and isoleucine degradation: 22, 30
- Tryptophan metabolism: 22, 31
- Nitrogen metabolism: 21, 37
- Pantothenate and CoA biosynthesis: 21, 44
- Porphyrin and chlorophyll metabolism: 21, 36
- Propanoate metabolism: 20, 27
- Fatty acid degradation: 20, 36
- Fructose and mannose metabolism: 18, 24
- Lysine biosynthesis: 18, 39
- Histidine metabolism: 18, 33
- Biotin metabolism: 18, 24
- Galactose metabolism: 17, 30
- Terpenoid backbone biosynthesis: 17, 27
- Ubiquinone and other terpenoid-quinone biosynthesis: 17, 23
- Phenylalanine metabolism: 17, 26
- Tyrosine metabolism: 16, 19
- Peptidoglycan biosynthesis: 16, 39
- Vitamin B6 metabolism: 16, 13
- Thiamine metabolism: 15, 20
- Glutathione metabolism: 14, 19
- Fatty acid elongation: 14, 12
- Sulfur metabolism: 13, 18
- Selenocompound metabolism: 13, 20
- Riboflavin metabolism: 12, 13
- Inositol phosphate metabolism: 11, 9
- Lysine degradation: 11, 18
- Benzoate degradation: 11, 23
- Aminobenzoate degradation: 10, 14
- Glycerolipid metabolism: 10, 17
- Biosynthesis of unsaturated fatty acids: 8, 16
- beta-Alanine metabolism: 8, 11
- Streptomycin biosynthesis: 8, 13
- D-Glutamine and D-glutamate metabolism: 7, 24
- C5-Branched dibasic acid metabolism: 6, 15
- Phosphonate and phosphinate metabolism: 6, 6
- D-Arginine and D-ornithine metabolism: 6, 2
- Steroid degradation: 6, 0
- alpha-Linolenic acid metabolism: 6, 6
- Ascorbate and aldarate metabolism: 5, 3
- Tropane, piperidine and pyridine alkaloid biosynthesis: 5, 6
- Naphthalene degradation: 5, 6
- Pentose and glucuronate interconversions: 4, 9
- Cyanoamino acid metabolism: 4, 17
- Taurine and hypotaurine metabolism: 4, 12
- Styrene degradation: 4, 9
- Xylene degradation: 4, 6
- D-Alanine metabolism: 4, 15
- Polyketide sugar unit biosynthesis: 4, 8
- Lipoic acid metabolism: 4, 6
- Synthesis and degradation of ketone bodies: 3, 5
- Biosynthesis of siderophore group nonribosomal peptides: 3, 15
- Glucosinolate biosynthesis: 3, 5
- Isoquinoline alkaloid biosynthesis: 3, 7
- Dioxin degradation: 3, 7
- Butirosin and neomycin biosynthesis: 3, 5
- Arachidonic acid metabolism: 3, 2
- Chloroalkane and chloroalkene degradation: 3, 7
- Chlorocyclohexane and chlorobenzene degradation: 3, 4
- Nitrotoluene degradation: 3, 1
- Retinol metabolism: 3, 5
- Penicillin and cephalosporin biosynthesis: 2, 2
- Novobiocin biosynthesis: 2, 5
- Sesquiterpenoid and triterpenoid biosynthesis: 2, 2
- Primary bile acid biosynthesis: 2, 2
- Ether lipid metabolism: 2, 1
- Linoleic acid metabolism: 2, 3
- Polycyclic aromatic hydrocarbon degradation: 2, 1
- Caprolactam degradation: 1, 3
- Benzoxazinoid biosynthesis: 1, 2
- Biosynthesis of vancomycin group antibiotics: 1, 2
- Tetracycline biosynthesis: 1, 6
- Aflatoxin biosynthesis: 1, 6
- Zeatin biosynthesis: 1, 1
- Biosynthesis of ansamycins: 1, 2
- Geraniol degradation: 1, 1
- Toluene degradation: 1, 5
- Biosynthesis of type II polyketide products: 1, 1
- Atrazine degradation: 1, 0

Biomass reaction BIOMASS_REACTION: glycine + L-tyrosine zwitterion + L-aspartate(1-) + L-lysinium(1+) + L-threonine zwitterion + L-isoleucine zwitterion + L-leucine zwitterion + L-valine zwitterion + L-argininium(1+) + L-asparagine zwitterion + glutamate(1-) + L-glutamine zwitterion + L-proline + L-histidine zwitterion + L-alanine zwitterion + L-serine + L-cysteine zwitterion + L-methionine zwitterion + L-phenylalanine + L-tryptophan zwitterion + AMP + GMP(3-) + CMP + UMP(2-) + dAMP + dGMP(2-) + dCMP(2-) + dTMP + glycogen + ATP => ADP + phosphate + biomass